One subsystem of FNEB6-bin-3 (celawson87/reverseEcology), a genome-scale metabolic model of an organism or community that the file does not name: 5 reactions and 5 genes.
The model file names no subsystems; reactions are grouped by the subsystem or pathway that their identifiers have in BiGG, VMH, KEGG or MetaCyc, so a group may be only a fragment of its pathway.

reaction | equation | compartment | EC | gene rule | PMID
UDPglucose 4-epimerase | UDP-glucose <=> UDP-galactose | cytosol | 5.1.3.2 | FNEB6-bin-3_CDS_2463 | -
UTP alpha D galactose 1 phosphate uridylyltransferase | UTP + D-Galactose 1-phosphate <=> PPi + UDP-galactose | cytosol | 2.7.7.10 | FNEB6-bin-3_CDS_1546 | -
Galactitol-1-phosphate:NAD oxidoreductase | NAD + Galactitol 1-phosphate <=> NADH + H+ + D-Tagatose 6-phosphate | cytosol | 1.1.1.-, 1.1.1.251 | FNEB6-bin-3_CDS_2404 or FNEB6-bin-3_CDS_2404 | -
ATP:D-tagatose-6-phosphate 1-phosphotransferase | ATP + D-Tagatose 6-phosphate <=> ADP + H+ + D-Tagatose 1,6-biphosphate | cytosol | 2.7.1.11, 2.7.1.144, 2.7.1.56 | FNEB6-bin-3_CDS_1907 | -
2 dehydro 3 deoxy D galactonate 6 phosphate D glyceraldehyde 3 phosphate lyase pyruvate forming | 2-Dehydro-3-deoxy-D-galactonate 6-phosphate <=> Pyruvate + Glyceraldehyde3-phosphate | cytosol | 4.1.2.21, 4.1.2.55 | FNEB6-bin-3_CDS_2224 | -

Subsystem: Galactose metabolism